AGORA2 Gottschalkia purinilyticum DSM 1384: Starch and sucrose metabolism
Organism: Gottschalkia purinilyticum DSM 1384
3 reactions and 3 genes.
Reactions are grouped by the subsystem they have in other AGORA2 strains.

- ADP alpha-D-glucoside(2-) → ADP + Glycogen + H+ in the cytoplasm. glycogen synthase (ADPGlc) (EC 2.4.1.21), encoded by CLPU_RS11610.
- Glycogen + phosphate → D-Glucose 1-phosphate in the cytoplasm. glycogen phosphorylase, encoded by CLPU_RS11615.
- H2O + Maltose → 2 D-glucose in the cytoplasm. Alpha-Glucosidase (EC 3.2.1.20), encoded by CLPU_RS04755.

Genes: CLPU_RS11615, CLPU_RS11610, CLPU_RS04755